One subsystem of tarmodelspmobe (hongzhonglu/AlphaGEM), a genome-scale metabolic model of an organism or community that the file does not name: 19 reactions and 14 genes.

1. 5'-nucleotidase (CMP), EC 3.1.3.-
   CMP + H2O → cytidine + phosphate  (cytosol)
   Genes: Q09893
   Evidence: PMID 11934891, 23670538

2. 5'-nucleotidase (UMP), EC 3.1.3.-
   H2O + UMP → phosphate + uridine  (cytosol)
   Genes: Q09893
   Evidence: PMID 11934891, 23670538

3. NAD diphosphatase, EC 3.6.1.22
   H2O + NAD → AMP + 2 H+ + NMN  (compartment p)
   Genes: Q9Y7J0

4. NAD kinase, EC 2.7.1.23, 2.7.1.86
   ATP + NAD → ADP + H+ + NADP(+)  (cytosol)
   Genes: Q6LA56 or Q9P7K3 or O13863
   Evidence: PMID 15978040

5. NAD kinase, EC 2.7.1.23, 2.7.1.86
   ATP + NAD → ADP + H+ + NADP(+)  (mitochondrion)
   Genes: Q9UT98 or Q6LA56 or Q9P7K3 or O13863
   Evidence: PMID 15978040

6. NAD nucleosidase nuclear, EC 3.5.1.-
   H2O + NAD → ADP-ribose + H+ + nicotinamide  (nucleus)
   Genes: unknown gene
   Evidence: PMID 17482543

7. NAD synthase, EC 6.3.5.1
   ATP + deamido-NAD(+) + H2O + L-glutamine ⇌ AMP + diphosphate + H+ + L-glutamate + NAD  (nucleus)
   Genes: O74940
   Evidence: PMID 12771147

8. NADH kinase, EC 2.7.1.23, 2.7.1.86
   ATP + NADH → ADP + H+ + NADPH  (cytosol)
   Genes: Q6LA56 or Q9P7K3 or O13863
   Evidence: PMID 15978040

9. NADH kinase mitochondrial, EC 2.7.1.23, 2.7.1.86
   ATP + NADH → ADP + H+ + NADPH  (mitochondrion)
   Genes: Q9UT98 or Q6LA56 or Q9P7K3 or O13863
   Evidence: PMID 15978040

10. NAPRtase, EC 6.3.4.21
   ATP + H+ + nicotinate + PRPP → ADP + diphosphate + nicotinic acid D-ribonucleotide + phosphate  (mitochondrion)
   Genes: Q9UTK3

11. nicotinamide-nucleotide adenylyltransferase, EC 2.7.7.1, 2.7.7.18
   ATP + H+ + NMN → diphosphate + NAD  (nucleus)
   Genes: Q9UT53
   Evidence: PMID 15078171

12. purine-nucleoside phosphorylase, EC 2.4.2.1, 2.4.2.28, 3.2.2.3
   nicotinamide riboside + phosphate → alpha-D-ribose 1-phosphate(2-) + H+ + nicotinamide  (cytosol)
   Genes: Q9UTG1
   Evidence: PMID 17482543

13. nicotinamidase, EC 3.5.1.19
   H2O + nicotinamide → ammonium + nicotinate  (cytosol)
   Genes: Q9USS0

14. NAPRtase, EC 6.3.4.21
   ATP + H+ + nicotinate + PRPP → ADP + diphosphate + nicotinic acid D-ribonucleotide + phosphate  (cytosol)
   Genes: Q9UTK3

15. nicotinate-nucleotide adenylyltransferase, EC 2.7.7.1, 2.7.7.18
   ATP + H+ + nicotinic acid D-ribonucleotide → deamido-NAD(+) + diphosphate  (cytosol)
   Genes: Q9UT53
   Evidence: PMID 15078171

16. NAD synthase, EC 6.3.5.1
   ATP + deamido-NAD(+) + H2O + L-glutamine → AMP + diphosphate + H+ + L-glutamate + NAD  (cytosol)
   Genes: O74940
   Evidence: PMID 12771147

17. nicotinamide N-methyltransferase, EC 2.1.1.-
   nicotinamide + S-adenosyl-L-methionine → 1-methylnicotinamide + S-adenosyl-L-homocysteine  (cytosol)
   Genes: Q9UT28
   Evidence: PMID 12736687

18. ribosylnicotinamide kinase, EC 2.7.1.173, 2.7.1.22
   ATP + nicotinamide riboside → ADP + H+ + NMN  (cytosol)
   Genes: Q9C0W1
   Evidence: PMID 15137942

19. nicotinamide-nucleotide adenylyltransferase, EC 2.7.7.1, 2.7.7.18
   ATP + H+ + NMN → diphosphate + NAD  (cytosol)
   Genes: Q9P7T7 or Q9UT53
   Evidence: PMID 15078171

Genes: Q09893, Q9Y7J0, Q6LA56, Q9P7K3, O13863, Q9UT98, O74940, Q9UTK3, Q9USS0, Q9UT28, Q9P7T7, Q9UT53, Q9UTG1, Q9C0W1

Subsystem: Nicotinate and nicotinamide metabolism